Pyruvate metabolism in Frankia alni (strain ACN14a)
Subsystem of Path2Models BMID000000141887, a genome-scale metabolic model of Frankia alni (strain ACN14a). It holds 45 reactions and 103 genes.
The model assigns no subsystems; reactions are grouped by the KEGG pathway of their KEGG reaction, so a group may be only a fragment of its pathway. Arrows are two-way because the pipeline did not curate directions.

1. Acetyl-CoA:acetyl-CoA C-acetyltransferase, EC 2.3.1.16, 2.3.1.9
   CoA + acetoacetyl-CoA(4-) <-> 2 acetyl-CoA(4-)  (intracellular)
   Genes: FRAAL2514 or FRAAL2618 or FRAAL4765 or FRAAL5910 or FRAAL6774
   KEGG R00238

2. acetyl-CoA:enzyme N6-(dihydrolipoyl)lysine S-acetyltransferase, EC 2.3.1.12
   dihydrolipoylprotein + acetyl-CoA(4-) <-> CoA + [Dihydrolipoyllysine-residue acetyltransferase] S-acetyldihydrolipoyllysine  (intracellular)
   Genes: FRAAL0069 or FRAAL3226 or FRAAL0070 or FRAAL0071 or FRAAL1206 or FRAAL3039 or FRAAL3040 or FRAAL3227 or FRAAL3228 or FRAAL3607 or FRAAL4280 or FRAAL4521 or FRAAL5051 or FRAAL5151
   KEGG R02569

3. R03270, EC 1.2.4.1
   H(+) + [Dihydrolipoyllysine-residue acetyltransferase] S-acetyldihydrolipoyllysine + Thiamine diphosphate <-> 2-Hydroxyethyl-ThPP + Enzyme N6-(lipoyl)lysine  (intracellular)
   Genes: FRAAL0070 or FRAAL0071 or FRAAL3039 or FRAAL3040 or FRAAL3227 or FRAAL3228 or FRAAL4280 or FRAAL4521 or FRAAL5051 or FRAAL0069 or FRAAL1206 or FRAAL3226 or FRAAL3607 or FRAAL5151
   KEGG R03270

4. pyruvate:thiamin diphosphate acetaldehydetransferase (decarboxylating), EC 1.2.4.1, 2.2.1.6, 4.1.1.1
   H(+) + H(+) + pyruvate + Thiamine diphosphate <-> CO(2) + 2-Hydroxyethyl-ThPP  (intracellular)
   Genes: FRAAL0070 or FRAAL0071 or FRAAL3039 or FRAAL3040 or FRAAL3227 or FRAAL3228 or FRAAL4280 or FRAAL4521 or FRAAL5051 or FRAAL5850 or FRAAL5851 or FRAAL0069 or FRAAL1206 or FRAAL3226 or FRAAL3607 or FRAAL5151 or MetaCyc_GJ82_71_MONOMER or MetaCyc_GJ82_72_MONOMER or MetaCyc_GJ82_2994_MONOMER or MetaCyc_GJ82_2995_MONOMER or MetaCyc_GJ82_4979_MONOMER
   KEGG R00014

5. GTP:oxaloacetate carboxy-lyase (adding GTP;phosphoenolpyruvate-forming), EC 4.1.1.32
   H(+) + oxaloacetate + GTP <-> CO(2) + GDP(2-) + phosphoenolpyruvate  (intracellular)
   Genes: FRAAL6204 or FRAAL0594 or MetaCyc_GJ82_6101_MONOMER
   KEGG R00431

6. ITP:oxaloacetate carboxy-lyase (adding ITP; phosphoenolpyruvate-forming), EC 4.1.1.32, 4.1.1.49
   H(+) + CO(2) + phosphoenolpyruvate + IDP <-> ITP(3-) + oxaloacetate  (intracellular)
   Genes: FRAAL6204 or FRAAL0594
   KEGG R00726

7. (S)-malate:NAD+ oxidoreductase, EC 1.1.1.299, 1.1.1.37, 1.1.1.38
   H(+) + NADH(2-) + oxaloacetate <-> NAD(+) + (S)-malate  (intracellular)
   Genes: FRAAL5612 or MetaCyc_GJ82_5522_MONOMER
   KEGG R00342

8. (S)-malate hydro-lyase (fumarate-forming), EC 4.2.1.2
   H2O + fumarate(2-) <-> (S)-malate  (intracellular)
   Genes: FRAAL6152 or MetaCyc_GJ82_6049_MONOMER
   KEGG R01082

9. (S)-malate:NAD+ oxidoreductase (decarboxylating), EC 1.1.1.38, 1.1.1.39, 1.1.1.40, 4.1.1.3
   NAD(+) + (S)-malate <-> NADH(2-) + CO(2) + pyruvate  (intracellular)
   Genes: FRAAL5985 or MetaCyc_GJ82_5883_MONOMER
   KEGG R00214

10. phosphate:oxaloacetate carboxy-lyase (adding phosphate;phosphoenolpyruvate-forming), EC 4.1.1.31
   H(+) + oxaloacetate + phosphate <-> CO(2) + H2O + phosphoenolpyruvate  (intracellular)
   Genes: FRAAL0594 or FRAAL6204
   KEGG R00345

11. pyruvate:ubiquinone oxidoreductase, EC 1.2.5.1
   H2O + pyruvate + Ubiquinone <-> CO(2) + acetate + Ubiquinol  (intracellular)
   Genes: FRAAL1802
   KEGG R03145

12. Acetaldehyde:NAD+ oxidoreductase, EC 1.17.1.4, 1.2.1.18, 1.2.1.19, 1.2.1.21, 1.2.1.22, 1.2.1.24, 1.2.1.28, 1.2.1.3, 1.2.1.31, 1.2.1.32, 1.2.1.36, 1.2.1.39, 1.2.1.41, 1.2.1.46, 1.2.1.47, 1.2.1.48, 1.2.1.5, 1.2.1.69, 1.2.1.8, 1.5.1.12
   H2O + acetaldehyde + NAD(+) <-> 2 H(+) + NADH(2-) + acetate  (intracellular)
   Genes: FRAAL0200 or FRAAL0315 or FRAAL1665 or FRAAL2632 or FRAAL2896 or FRAAL3121 or FRAAL3375 or FRAAL3552 or FRAAL4413 or FRAAL4757 or FRAAL6082 or MetaCyc_GJ82_1363_MONOMER or MetaCyc_GJ82_1716_MONOMER or MetaCyc_GJ82_3364_MONOMER or MetaCyc_GJ82_4054_MONOMER or MetaCyc_GJ82_4135_MONOMER or MetaCyc_GJ82_4217_MONOMER or MetaCyc_GJ82_5191_MONOMER
   KEGG R00710

13. ATP:acetate phosphotransferase, EC 2.7.2.1, 2.7.2.15
   acetyl phosphate(2-) + ADP <-> acetate + ATP  (intracellular)
   Genes: FRAAL5741 or MetaCyc_GJ82_5646_MONOMER
   KEGG R00315

14. Acetyl-CoA hydrolase, EC 3.1.2.1
   H2O + acetyl-CoA(4-) <-> H(+) + CoA + acetate  (intracellular)
   Genes: FRAAL3473 or MetaCyc_GJ82_3457_MONOMER or MetaCyc_GJ82_3424_MONOMER
   KEGG R00227

15. ATP:acetate adenylyltransferase, EC 6.2.1.1
   H(+) + acetate + ATP <-> diphosphate(3-) + acetyl AMP  (intracellular)
   Genes: FRAAL5886
   KEGG R00316

16. acetyl adenylate:CoA acetyltransferase, EC 6.2.1.1
   H(+) + AMP + acetyl-CoA(4-) <-> CoA + acetyl AMP  (intracellular)
   Genes: FRAAL5886
   KEGG R00236

17. diphosphate:acetate phosphotransferase, EC 2.7.2.12
   acetyl phosphate(2-) + phosphate <-> diphosphate(3-) + acetate  (intracellular)
   Genes: FRAAL5741
   KEGG R00320

18. Acetaldehyde:NADP+ oxidoreductase, EC 1.2.1.3, 1.2.1.4, 1.2.1.5
   H2O + NADP(+) + acetaldehyde <-> 2 H(+) + acetate + NADPH  (intracellular)
   Genes: FRAAL0200 or FRAAL0315 or FRAAL1665 or FRAAL2632 or FRAAL2896 or FRAAL3121 or FRAAL3375 or FRAAL3552 or FRAAL4413 or FRAAL4757 or FRAAL6082
   KEGG R00711

19. Acetyl phosphate phosphohydrolase, EC 3.6.1.7
   H2O + acetyl phosphate(2-) <-> H(+) + acetate + phosphate  (intracellular)
   Genes: FRAAL5798
   KEGG R00317

20. Acetate:CoA ligase (ADP-forming), EC 6.2.1.13
   CoA + acetate + ATP <-> acetyl-CoA(4-) + ADP + phosphate  (intracellular)
   Genes: FRAAL5886 or MetaCyc_GJ82_4830_MONOMER
   KEGG R00229

21. Acetyl-CoA:carbon-dioxide ligase (ADP-forming), EC 6.4.1.2
   H(+) + malonyl-CoA(5-) + ADP + phosphate <-> acetyl-CoA(4-) + ATP + bicarbonate  (intracellular)
   Genes: FRAAL1154 or FRAAL3196 or FRAAL3197 or FRAAL3198 or FRAAL6005 or FRAAL1210 or FRAAL3159
   KEGG R00742

22. Pyruvate:carbon-dioxide ligase (ADP-forming), EC 6.4.1.1
   pyruvate + ATP + bicarbonate <-> H(+) + oxaloacetate + ADP + phosphate  (intracellular)
   Genes: FRAAL0680 or MetaCyc_GJ82_673_MONOMER
   KEGG R00344

23. (S)-Lactate:oxaloacetate oxidoreductase, EC 1.1.99.7
   pyruvate + (S)-malate <-> (S)-lactate + oxaloacetate  (intracellular)
   Genes: FRAAL4104
   KEGG R01447

24. (S)-Lactate:ferricytochrome-c 2-oxidoreductase, EC 1.1.2.3
   2 H(+) + pyruvate + 2 ferrocytochrome c <-> (S)-lactate + 2 ferricytochrome c  (intracellular)
   Genes: FRAAL4104
   KEGG R00196

25. (S)-Lactate:NAD+ oxidoreductase, EC 1.1.1.27
   H(+) + NADH(2-) + pyruvate <-> (S)-lactate + NAD(+)  (intracellular)
   Genes: FRAAL4104
   KEGG R00703

26. (S)-lactaldehyde:NAD+ oxidoreductase, EC 1.2.1.-, 1.2.1.21, 1.2.1.22
   H2O + (S)-lactaldehyde + NAD(+) <-> 2 H(+) + NADH(2-) + (S)-lactate  (intracellular)
   KEGG R01446

27. enzyme N6-(dihydrolipoyl)lysine:NAD+ oxidoreductase, EC 1.8.1.4
   H(+) + NADH(2-) + Enzyme N6-(lipoyl)lysine <-> dihydrolipoylprotein + NAD(+)  (intracellular)
   Genes: FRAAL1206 or FRAAL3607 or FRAAL5151 or FRAAL1050 or FRAAL1051 or FRAAL3041 or FRAAL5152 or FRAAL5981 or FRAAL6798 or FRAAL6799 or FRAAL0069 or FRAAL0070 or FRAAL0071 or FRAAL3039 or FRAAL3040 or FRAAL3226 or FRAAL3227 or FRAAL3228 or FRAAL4280 or FRAAL4521 or FRAAL5051
   KEGG R07618

28. (R)-Lactaldehyde:NAD+ 2-oxidoreductase, EC 1.2.1.21, 1.2.1.23
   H2O + NAD(+) + (R)-lactaldehyde <-> 2 H(+) + NADH(2-) + (R)-lactate  (intracellular)
   KEGG R01735

29. (R)-S-Lactoylglutathione hydrolase, EC 3.1.2.6
   H(+) + (R)-lactate + glutathione <-> (R)-S-lactoylglutathionate(1-) + H2O  (intracellular)
   Genes: FRAAL1967
   KEGG R01736

30. (R)-Lactate:NAD+ oxidoreductase, EC 1.1.1.28
   H(+) + NADH(2-) + pyruvate <-> (R)-lactate + NAD(+)  (intracellular)
   KEGG R00704

31. acetaldehyde:NAD+ oxidoreductase (CoA-acetylating), EC 1.2.1.10
   H(+) + NADH(2-) + acetyl-CoA(4-) <-> CoA + acetaldehyde + NAD(+)  (intracellular)
   Genes: MetaCyc_GJ82_1363_MONOMER or MetaCyc_GJ82_1716_MONOMER or MetaCyc_GJ82_3364_MONOMER or MetaCyc_GJ82_4054_MONOMER or MetaCyc_GJ82_4135_MONOMER or MetaCyc_GJ82_4217_MONOMER or MetaCyc_GJ82_5191_MONOMER
   KEGG R00228

32. ATP:oxaloacetate carboxy-lyase (transphosphorylating;phosphoenolpyruvate-forming), EC 4.1.1.49
   CO(2) + ADP + phosphoenolpyruvate <-> ATP + oxaloacetate  (intracellular)
   Genes: FRAAL0594 or FRAAL6204
   KEGG R00341

33. oxaloacetate carboxy-lyase (pyruvate-forming), EC 1.1.1.38, 1.1.1.40, 4.1.1.-, 4.1.1.3
   H(+) + oxaloacetate <-> CO(2) + pyruvate  (intracellular)
   Genes: FRAAL0680
   KEGG R00217, R00219

34. pyruvate:ferredoxin 2-oxidoreductase (CoA-acetylating), EC 1.2.7.-, 1.2.7.1
   H(+) + CO(2) + reduced ferredoxin + acetyl-CoA(4-) <-> CoA + oxidized ferredoxin + pyruvate  (intracellular)
   Genes: FRAAL0069 or FRAAL0070 or FRAAL0071 or FRAAL1206 or FRAAL3039 or FRAAL3040 or FRAAL3226 or FRAAL3227 or FRAAL3228 or FRAAL3607 or FRAAL4280 or FRAAL4521 or FRAAL5051 or FRAAL5151 or FRAAL3253 or MetaCyc_GJ82_3423_MONOMER
   KEGG R01196

35. ATP:pyruvate 2-O-phosphotransferase, EC 2.7.1.40
   pyruvate + ATP <-> H(+) + ADP + phosphoenolpyruvate  (intracellular)
   Genes: FRAAL4537 or FRAAL1915 or MetaCyc_GJ82_4470_MONOMER
   KEGG R00200

36. NTP:pyruvate O2-phosphotransferase, EC 2.7.1.40
   pyruvate + ribonucleoside triphosphate <-> ribonucleoside diphosphate + phosphoenolpyruvate  (intracellular)
   Genes: FRAAL4537
   KEGG R02320

37. ATP:pyruvate,water phosphotransferase, EC 2.7.9.2
   H2O + pyruvate + ATP <-> 2 H(+) + AMP + phosphoenolpyruvate + phosphate  (intracellular)
   Genes: FRAAL4537
   KEGG R00199

38. Acetyl-CoA:formate C-acetyltransferase, EC 1.97.1.4, 2.3.1.54
   CoA + pyruvate <-> acetyl-CoA(4-) + formate  (intracellular)
   Genes: FRAAL0069 or FRAAL0070 or FRAAL0071 or FRAAL1206 or FRAAL3039 or FRAAL3040 or FRAAL3226 or FRAAL3227 or FRAAL3228 or FRAAL3607 or FRAAL4280 or FRAAL4521 or FRAAL5051 or FRAAL5151
   KEGG R00212

39. acetyl-CoA:3-methyl-2-oxobutanoate C-acetyltransferase (thioester-hydrolysing, carboxymethyl-forming), EC 2.3.3.13, 4.1.3.12
   H2O + acetyl-CoA(4-) + 3-methyl-2-oxobutanoate <-> H(+) + CoA + (2S)-2-isopropylmalate(2-)  (intracellular)
   Genes: FRAAL5838 or FRAAL5846 or MetaCyc_GJ82_5742_MONOMER or MetaCyc_GJ82_5750_MONOMER
   KEGG R01213

40. acetyl-CoA:2-oxoglutarate C-acetyltransferase (thioester-hydrolysing, carboxymethyl forming), EC 2.3.3.14, 4.1.3.21
   H2O + 2-oxoglutarate + acetyl-CoA(4-) <-> H(+) + (2R)-homocitrate + CoA  (intracellular)
   Genes: FRAAL6814 or MetaCyc_GJ82_6711_MONOMER
   KEGG R00271

41. acetyl-CoA:glyoxylate C-acetyltransferase (thioester-hydrolysing, carboxymethyl-forming), EC 2.3.3.9, 4.1.3.2
   H2O + acetyl-CoA(4-) + glyoxylate <-> H(+) + CoA + (S)-malate  (intracellular)
   Genes: FRAAL2356 or FRAAL5481 or MetaCyc_GJ82_2322_MONOMER or MetaCyc_GJ82_5394_MONOMER
   KEGG R00472

42. (S)-malate:NADP+ oxidoreductase, EC 1.1.1.299, 1.1.1.82
   H(+) + oxaloacetate + NADPH <-> NADP(+) + (S)-malate  (intracellular)
   Genes: FRAAL5612
   KEGG R00343

43. (S)-Malate:NADP+ oxidoreductase(oxaloacetate-decarboxylating), EC 1.1.1.38, 1.1.1.39, 1.1.1.40, 4.1.1.3
   CO(2) + pyruvate + NADPH <-> NADP(+) + (S)-malate  (intracellular)
   Genes: MetaCyc_GJ82_5883_MONOMER
   KEGG R00216

44. acetyl-CoA:phosphate acetyltransferase, EC 2.3.1.8
   CoA + acetyl phosphate(2-) <-> acetyl-CoA(4-) + phosphate  (intracellular)
   Genes: MetaCyc_GJ82_5977_MONOMER
   KEGG R00230

45. Succinate:ubiquinone oxidoreductase, EC 1.3.5.1
   succinate(2-) + Ubiquinone <-> Ubiquinol + fumarate(2-)  (intracellular)
   Genes: FRAAL1187 or FRAAL1188 or FRAAL1189 or FRAAL1190 or FRAAL5653 or FRAAL5654 or FRAAL5655
   KEGG R02164

Genes: FRAAL0200, FRAAL0315, FRAAL1665, FRAAL2632, FRAAL2896, FRAAL3121, FRAAL3375, FRAAL3552, FRAAL4413, FRAAL4757, FRAAL6082, MetaCyc_GJ82_1363_MONOMER, MetaCyc_GJ82_1716_MONOMER, MetaCyc_GJ82_3364_MONOMER, MetaCyc_GJ82_4054_MONOMER, MetaCyc_GJ82_4135_MONOMER, MetaCyc_GJ82_4217_MONOMER, MetaCyc_GJ82_5191_MONOMER, FRAAL0070, FRAAL0071, FRAAL3039, FRAAL3040, FRAAL3227, FRAAL3228, FRAAL4280, FRAAL4521, FRAAL5051, FRAAL5850, FRAAL5851, FRAAL0069, FRAAL1206, FRAAL3226, FRAAL3607, FRAAL5151, MetaCyc_GJ82_71_MONOMER, MetaCyc_GJ82_72_MONOMER, MetaCyc_GJ82_2994_MONOMER, MetaCyc_GJ82_2995_MONOMER, MetaCyc_GJ82_4979_MONOMER, FRAAL4537, FRAAL1915, MetaCyc_GJ82_4470_MONOMER, FRAAL1050, FRAAL1051, FRAAL3041, FRAAL5152, FRAAL5981, FRAAL6798, FRAAL6799, FRAAL6204, FRAAL0594, MetaCyc_GJ82_6101_MONOMER, FRAAL6152, MetaCyc_GJ82_6049_MONOMER, FRAAL5612, MetaCyc_GJ82_5522_MONOMER, FRAAL0680, MetaCyc_GJ82_673_MONOMER, FRAAL2514, FRAAL2618, FRAAL4765, FRAAL5910, FRAAL6774, FRAAL1154, FRAAL3196, FRAAL3197, FRAAL3198, FRAAL6005, FRAAL1210, FRAAL3159, FRAAL5838, FRAAL5846, MetaCyc_GJ82_5742_MONOMER, MetaCyc_GJ82_5750_MONOMER, FRAAL6814, MetaCyc_GJ82_6711_MONOMER, FRAAL5741, MetaCyc_GJ82_5646_MONOMER, FRAAL1967, FRAAL5985, MetaCyc_GJ82_5883_MONOMER, FRAAL2356, FRAAL5481, MetaCyc_GJ82_2322_MONOMER, MetaCyc_GJ82_5394_MONOMER, FRAAL4104, FRAAL1802, FRAAL5886, FRAAL3473, MetaCyc_GJ82_3457_MONOMER, MetaCyc_GJ82_3424_MONOMER, FRAAL5798, FRAAL3253, MetaCyc_GJ82_3423_MONOMER, MetaCyc_GJ82_4830_MONOMER, FRAAL1187, FRAAL1188, FRAAL1189, FRAAL1190, FRAAL5653, FRAAL5654, FRAAL5655, MetaCyc_GJ82_5977_MONOMER